Cardiolipin Biosynthesis CL(i-12:0/i-20:0/i-18:0/18:2(9Z,11Z)) (SMP0053862, PW054770)

Organism: Homo sapiens
Category: Disease

Summary
Cardiolipin (CL) is an important component of the inner mitochondrial membrane where it constitutes about 20% of the total lipid composition. It is essential for the optimal function of numerous enzymes that are involved in mitochondrial energy metabolism. (Wikipedia) Cardiolipin biosynthesis occurs mainly in the mitochondria, but there also exists an alternative synthesis route for CDP-diacylglycerol that takes place in the endoplasmic reticulum. This second route may supplement this pathway. All membrane-localized enzymes are coloured dark green in the image. First, dihydroxyacetone phosphate (or glycerone phosphate) from glycolysis is used by the cytosolic enzyme glycerol-3-phosphate dehydrogenase [NAD(+)] to synthesize sn-glycerol 3-phosphate. Second, the mitochondrial outer membrane enzyme glycerol-3-phosphate acyltransferase esterifies an acyl-group to the sn-1 position of sn-glycerol 3-phosphate to form 1-acyl-sn-glycerol 3-phosphate (lysophosphatidic acid or LPA). Third, the enzyme 1-acyl-sn-glycerol-3-phosphate acyltransferase converts LPA into phosphatidic acid (PA or 1,2-diacyl-sn-glycerol 3-phosphate) by esterifying an acyl-group to the sn-2 position of the glycerol backbone. PA is then transferred to the inner mitochondrial membrane to continue cardiolipin synthesis. Fourth, magnesium-dependent phosphatidate cytidylyltransferase catalyzes the conversion of PA into CDP-diacylglycerol. Fifth, CDP-diacylglycerol--glycerol-3-phosphate 3-phosphatidyltransferase synthesizes phosphatidylglycerophosphate (PGP). Sixth, phosphatidylglycerophosphatase and protein-tyrosine phosphatase dephosphorylates PGP to form phosphatidylglycerol (PG). Last, cardiolipin synthase catalyzes the synthesis of cardiolipin by transferring a phosphatidyl group from a second CDP-diacylglycerol to PG. It requires a divalent metal cation cofactor. Newly synthesized cardiolipins undergo remodeling, a process carried out by the enzyme tafazzin. A mutated tafazzin gene disrupts this post-synthetic remodeling and causes Barth syndrome (BTHS), an X-linked human disease (PMID: 16973164). BTHS patients seem to lack acyl specificity and consequently, many potential cardiolipin species can exist (PMID: 16226238).

Reactions and transport
1. NADH + Dihydroxyacetone phosphate + Hydrogen Ion => NAD + Glycerol 3-phosphate; enzyme: Glycerol-3-phosphate dehydrogenase [NAD(+)], cytoplasmic (GPD1)
2. Isododecanoyl-CoA + Glycerol 3-phosphate => Coenzyme A + LPA(i-12:0/0:0); enzyme: Glycerol-3-phosphate acyltransferase 1, mitochondrial (GPAM)
3. LPA(i-12:0/0:0) + Isoeicosanoyl-CoA => Coenzyme A + PA(i-12:0/i-20:0); enzyme: 1-acyl-sn-glycerol-3-phosphate acyltransferase epsilon (AGPAT5)
4. Cytidine triphosphate + PA(i-12:0/i-20:0) => CDP-DG(i-12:0/i-20:0) + Pyrophosphate; enzyme: Phosphatidate cytidylyltransferase 2 (CDS2); EC 2.7.7.41
5. CDP-DG(i-12:0/i-20:0) + Glycerol 3-phosphate => Cytidine monophosphate + PGP(i-12:0/i-20:0); enzyme: CDP-diacylglycerol--glycerol-3-phosphate 3-phosphatidyltransferase, mitochondrial (PGS1); EC 2.7.8.5
6. Water + PGP(i-12:0/i-20:0) => Phosphate + PG(i-12:0/i-20:0); enzyme: Phosphatidylglycerophosphatase and protein-tyrosine phosphatase 1 (PTPMT1)
7. CDP-DG(i-18:0/18:2(9Z,11Z)) + PG(i-12:0/i-20:0) => CL(i-12:0/i-20:0/i-18:0/18:2(9Z,11Z)) + Cytidine monophosphate; enzyme: Cardiolipin synthase (CRLS1)

Linked pathways
Glycolysis via Dihydroxyacetone phosphate

Proteins
Phosphatidate cytidylyltransferase 2 (CDS2, O95674); Cardiolipin synthase (CRLS1, Q9UJA2); CDP-diacylglycerol--glycerol-3-phosphate 3-phosphatidyltransferase, mitochondrial (PGS1, Q32NB8); Glycerol-3-phosphate acyltransferase 1, mitochondrial (GPAM, Q9HCL2); Glycerol-3-phosphate dehydrogenase [NAD(+)], cytoplasmic (GPD1, P21695); Phosphatidylglycerophosphatase and protein-tyrosine phosphatase 1 (PTPMT1, Q8WUK0); 1-acyl-sn-glycerol-3-phosphate acyltransferase epsilon (AGPAT5, Q9NUQ2)

Metabolites
CDP-DG(i-12:0/i-20:0); CDP-DG(i-18:0/18:2(9Z,11Z)); CL(i-12:0/i-20:0/i-18:0/18:2(9Z,11Z)); Coenzyme A; Cytidine monophosphate; Cytidine triphosphate; Dihydroxyacetone phosphate; Glycerol 3-phosphate; Hydrogen Ion; Isododecanoyl-CoA; Isoeicosanoyl-CoA; LPA(i-12:0/0:0); NAD; NADH; PA(i-12:0/i-20:0); PG(i-12:0/i-20:0); PGP(i-12:0/i-20:0); Phosphate; Pyrophosphate; Water

References
PMID 16678169, PMID 21173190, PMID 22409430, PMID 18238778, PMID 16460752, PMID 24549054, PMID 7772607, PMID 14702039, PMID 17974005